# Cardiolipin Biosynthesis CL(8:0/11:0/i-18:0/i-20:0) (SMP0226940)

Organism: Homo sapiens
Category: Metabolite Pathway / Metabolic

## Description
Cardiolipin (CL) is an important component of the inner mitochondrial membrane where it constitutes about 20% of the total lipid composition. It is essential for the optimal function of numerous enzymes that are involved in mitochondrial energy metabolism (Wikipedia). Cardiolipin biosynthesis occurs mainly in the mitochondria, but there also exists an alternative synthesis route for CDP-diacylglycerol that takes place in the endoplasmic reticulum. This second route may supplement this pathway. All membrane-localized enzymes are coloured dark green in the image. First, dihydroxyacetone phosphate (or glycerone phosphate) from glycolysis is used by the cytosolic enzyme glycerol-3-phosphate dehydrogenase [NAD(+)] to synthesize sn-glycerol 3-phosphate. Second, the mitochondrial outer membrane enzyme glycerol-3-phosphate acyltransferase esterifies an acyl-group to the sn-1 position of sn-glycerol 3-phosphate to form 1-acyl-sn-glycerol 3-phosphate (lysophosphatidic acid or LPA). Third, the enzyme 1-acyl-sn-glycerol-3-phosphate acyltransferase converts LPA into phosphatidic acid (PA or 1,2-diacyl-sn-glycerol 3-phosphate) by esterifying an acyl-group to the sn-2 position of the glycerol backbone. PA is then transferred to the inner mitochondrial membrane to continue cardiolipin synthesis. Fourth, magnesium-dependent phosphatidate cytidylyltransferase catalyzes the conversion of PA into CDP-diacylglycerol. Fifth, CDP-diacylglycerol--glycerol-3-phosphate 3-phosphatidyltransferase synthesizes phosphatidylglycerophosphate (PGP). Sixth, phosphatidylglycerophosphatase and protein-tyrosine phosphatase dephosphorylates PGP to form phosphatidylglycerol (PG). Last, cardiolipin synthase catalyzes the synthesis of cardiolipin by transferring a phosphatidyl group from a second CDP-diacylglycerol to PG. It requires a divalent metal cation cofactor.

## Proteins
Glycerol-3-phosphate dehydrogenase [NAD(+)], cytoplasmic (GPD1, P21695); 1-Acyl-sn-glycerol-3-phosphate acyltransferase epsilon (AGPAT5, Q9NUQ2); Phosphatidate cytidylyltransferase 2 (CDS2, O95674); CDP-diacylglycerol--glycerol-3-phosphate 3-phosphatidyltransferase, mitochondrial (PGS1, Q32NB8); Phosphatidylglycerophosphatase and protein-tyrosine phosphatase 1 (PTPMT1, Q8WUK0); Cardiolipin synthase (CRLS1, Q9UJA2); Glycerol-3-phosphate acyltransferase

## Genes in the diagram
GPAM

## Metabolites
CDP-DG(i-18:0/i-20:0); Coenzyme A; Cytidine monophosphate; Cytidine triphosphate; Dihydroxyacetone phosphate; Glycerol 3-phosphate; Hydrogen Ion; LysoPA(8:0/0:0); NAD; NADH; Octanoyl-CoA; PG(16:0/16:0); Phosphate; Pyrophosphate; Undecanoyl-CoA; Water

## Reactions among these elements
1. Dihydroxyacetone phosphate + NADH => Glycerol 3-phosphate + NAD; enzyme: Glycerol-3-phosphate dehydrogenase [NAD(+)], cytoplasmic (GPD1)
2. Octanoyl-CoA + Glycerol 3-phosphate => Coenzyme A + LysoPA(8:0/0:0); enzyme: Glycerol-3-phosphate acyltransferase (GPAM)

## References
PMID 16678169, PMID 21173190, PMID 22409430, PMID 16460752, PMID 24549054, PMID 7772607, PMID 14702039, PMID 17974005